alpha-Linolenic acid metabolism in Bacillus megaterium (strain ATCC 12872 / QMB1551)
Subsystem of Path2Models BMID000000140553, a genome-scale metabolic model of Bacillus megaterium (strain ATCC 12872 / QMB1551). It holds 9 reactions and 9 genes.
The model assigns no subsystems; reactions are grouped by the KEGG pathway of their KEGG reaction, so a group may be only a fragment of its pathway. Arrows are two-way because the pipeline did not curate directions.

- CoA + OPC4-3-ketoacyl-CoA <-> acetyl-CoA(4-) + jasmonoyl-CoA in the intracellular. R07899 (EC 2.3.1.16), encoded by BMQ_5006. KEGG R07899.
- CoA + OPC6-3-ketoacyl-CoA <-> acetyl-CoA(4-) + OPC4-CoA in the intracellular. R07895 (EC 2.3.1.16), encoded by BMQ_5006. KEGG R07895.
- CoA + OPC8-3-ketoacyl-CoA <-> acetyl-CoA(4-) + OPC6-CoA in the intracellular. R07891 (EC 2.3.1.16), encoded by BMQ_5006. KEGG R07891.
- H2O + OPC6-trans-2-enoyl-CoA <-> OPC6-3-hydroxyacyl-CoA in the intracellular. R07893 (EC 4.2.1.17, 4.2.1.74), encoded by MetaCyc_GHSY_5007_MONOMER or MetaCyc_GHSY_572_MONOMER or MetaCyc_GHSY_610_MONOMER or MetaCyc_GHSY_2358_MONOMER or MetaCyc_GHSY_2364_MONOMER or MetaCyc_GHSY_4292_MONOMER. KEGG R07893.
- H(+) + NADH(2-) + OPC6-3-ketoacyl-CoA <-> OPC6-3-hydroxyacyl-CoA + NAD(+) in the intracellular. R07894 (EC 1.1.1.211, 1.1.1.35), encoded by MetaCyc_GHSY_5007_MONOMER or MetaCyc_GHSY_2357_MONOMER or MetaCyc_GHSY_4732_MONOMER. KEGG R07894.
- H(+) + NADH(2-) + OPC4-3-ketoacyl-CoA <-> OPC4-3-hydroxyacyl-CoA + NAD(+) in the intracellular. R07898 (EC 1.1.1.211, 1.1.1.35), encoded by MetaCyc_GHSY_5007_MONOMER or MetaCyc_GHSY_2357_MONOMER or MetaCyc_GHSY_4732_MONOMER. KEGG R07898.
- H2O + OPC4-trans-2-enoyl-CoA <-> OPC4-3-hydroxyacyl-CoA in the intracellular. R07897 (EC 4.2.1.17, 4.2.1.74), encoded by MetaCyc_GHSY_5007_MONOMER or MetaCyc_GHSY_572_MONOMER or MetaCyc_GHSY_610_MONOMER or MetaCyc_GHSY_2358_MONOMER or MetaCyc_GHSY_2364_MONOMER or MetaCyc_GHSY_4292_MONOMER. KEGG R07897.
- H(+) + NADH(2-) + OPC8-3-ketoacyl-CoA <-> OPC8-3-hydroxyacyl-CoA + NAD(+) in the intracellular. R07890 (EC 1.1.1.211, 1.1.1.35), encoded by MetaCyc_GHSY_5007_MONOMER or MetaCyc_GHSY_2357_MONOMER or MetaCyc_GHSY_4732_MONOMER. KEGG R07890.
- H2O + OPC8-trans-2-enoyl-CoA <-> OPC8-3-hydroxyacyl-CoA in the intracellular. R07889 (EC 4.2.1.17, 4.2.1.74), encoded by MetaCyc_GHSY_5007_MONOMER or MetaCyc_GHSY_572_MONOMER or MetaCyc_GHSY_610_MONOMER or MetaCyc_GHSY_2358_MONOMER or MetaCyc_GHSY_2364_MONOMER or MetaCyc_GHSY_4292_MONOMER. KEGG R07889.

Genes: BMQ_5006, MetaCyc_GHSY_5007_MONOMER, MetaCyc_GHSY_572_MONOMER, MetaCyc_GHSY_610_MONOMER, MetaCyc_GHSY_2358_MONOMER, MetaCyc_GHSY_2364_MONOMER, MetaCyc_GHSY_4292_MONOMER, MetaCyc_GHSY_2357_MONOMER, MetaCyc_GHSY_4732_MONOMER